Path2Models BMID000000141093: Synthesis and degradation of ketone bodies
Organism: Amycolatopsis mediterranei (strain U-32)
4 reactions and 17 genes.
The model assigns no subsystems; reactions are grouped by the KEGG pathway of their KEGG reaction, so a group may be only a fragment of its pathway. Arrows are two-way because the pipeline did not curate directions.

- CoA + acetoacetyl-CoA(4-) ⇌ 2 acetyl-CoA(4-) in the intracellular. Acetyl-CoA:acetyl-CoA C-acetyltransferase (EC 2.3.1.16, 2.3.1.9), encoded by AMED_1578 or AMED_2550 or AMED_2555 or AMED_3382 or AMED_3836 or AMED_6955 or AMED_7200 or AMED_7894 or AMED_8108 or AMED_9234.
- acetoacetate + acetyl-CoA(4-) ⇌ (3S)-3-hydroxy-3-methylglutaryl-CoA(5-) in the intracellular. (S)-3-hydroxy-3-methylglutaryl-CoA acetoacetate-lyase (acetyl-CoA-forming) (EC 4.1.3.4), encoded by AMED_0975 or AMED_1462 or MetaCyc_GCZN_982_MONOMER or MetaCyc_GCZN_1469_MONOMER.
- (R)-3-hydroxybutanoate + NAD(+) ⇌ H(+) + NADH(2-) + acetoacetate in the intracellular. (R)-3-Hydroxybutanoate:NAD+ oxidoreductase (EC 1.1.1.30), encoded by AMED_5954 or MetaCyc_GCZN_5905_MONOMER.
- H(+) + acetoacetate ⇌ CO(2) + acetone in the intracellular. Acetoacetate carboxy-lyase (acetone-forming) (EC 4.1.1.4), encoded by AMED_6368.